Benzoate degradation - Rathayibacter toxicus 70137
KEGG pathway rtx00362
Organism: Rathayibacter toxicus 70137 (Prokaryotes > Bacteria > Actinomycetota > Rathayibacter)
Projected from a reference pathway through KEGG orthologs, so not all of it need apply to this organism.
Class: Metabolism > Xenobiotics biodegradation and metabolism

## Reactions
3-Oxoadipyl-CoA => Succinyl-CoA + Acetyl-CoA. Succinyl-CoA + Acetyl-CoA <=> CoA + 3-Oxoadipyl-CoA (R00829, EC 2.3.1.16). Catalysed by acetyl-CoA acyltransferase: TI83_06315.
4-Hydroxybenzoate <=> 3,4-Dihydroxybenzoate. 4-Hydroxybenzoate + Oxygen + NADPH + H+ <=> 3,4-Dihydroxybenzoate + NADP+ + H2O (R01298, EC 1.14.13.2). Catalysed by p-hydroxybenzoate 3-monooxygenase: TI83_01365.
3-Oxopimeloyl-CoA => Glutaryl-CoA. 3-Oxopimeloyl-CoA + CoA <=> Glutaryl-CoA + Acetyl-CoA (R05586, EC 2.3.1.16). Catalysed by acetyl-CoA acyltransferase: TI83_06315.
Glutaryl-CoA => Crotonoyl-CoA. Glutaryl-CoA + Electron-transferring flavoprotein <=> Crotonoyl-CoA + Reduced electron-transferring flavoprotein + CO2 (R02488, EC 1.3.8.6). Catalysed by glutaryl-CoA dehydrogenase: TI83_08770.
Acetoacetyl-CoA => Acetyl-CoA. 2 Acetyl-CoA <=> CoA + Acetoacetyl-CoA (R00238, EC 2.3.1.16). Catalysed by acetyl-CoA acyltransferase: TI83_06315.
